Folate Metabolism in an organism or community that the file does not name
Subsystem of yeast-GEM (sys-bio/antimony), a genome-scale metabolic model of an organism or community that the file does not name. It holds 16 reactions and 15 genes.
The model file names no subsystems; reactions are grouped by the subsystem or pathway that their identifiers have in BiGG, VMH, KEGG or MetaCyc, so a group may be only a fragment of its pathway.

reaction | equation | compartment | EC | gene rule | PMID
r_0080: 5,10-methylenetetrahydrofolate reductase (NADPH) | 5,10-methylenetetrahydrofolate + H+ + NADPH -> 5-methyltetrahydrofolate + NADP(+) | cytoplasm | 1.5.1.20 | MET13 or MET12 | 21623372
r_0732: methylenetetrahydrofolate dehydrogenase (NADP) | 5,10-methylenetetrahydrofolate + NADP(+) <-> 5,10-methenyl-THF + NADPH | cytoplasm | 1.5.1.5, 3.5.4.9, 6.3.4.3 | ADE3 | -
r_0725: methenyltetrahydrofolate cyclohydrolase | 5,10-methenyl-THF + H2O <-> 10-formyl-THF + H+ | cytoplasm | 1.5.1.5, 3.5.4.9, 6.3.4.3 | ADE3 | -
r_0446: formate-tetrahydrofolate ligase | ATP + formate + THF <-> 10-formyl-THF + ADP + phosphate | cytoplasm | 1.5.1.5, 3.5.4.9, 6.3.4.3 | ADE3 | 10871621, 1916088, 8852837
r_0084: 5-formethyltetrahydrofolate cyclo-ligase | 5-formyltetrahydrofolic acid + ATP -> 5,10-methenyl-THF + ADP + phosphate | cytoplasm | 6.3.3.2 | FAU1 | -
r_0188: alkaline phosphatase (dihydroneopterin) | 7,8-dihydroneopterin 3'-triphosphate + 3 H2O -> 7,8-dihydroneopterin + 2 H+ + 3 phosphate | cytoplasm | 3.1.3.1, 3.1.3.54, 3.1.7.6 | PHO8 | -
r_0345: dihydrofolate reductase | dihydrofolic acid + H+ + NADPH -> NADP(+) + THF | mitochondrion | 1.5.1.3 | DFR1 | -
r_0733: methylenetetrahydrofolate dehydrogenase (NADP) | 5,10-methylenetetrahydrofolate + NADP(+) <-> 5,10-methenyl-THF + NADPH | mitochondrion | 1.5.1.5, 3.5.4.9, 6.3.4.3 | MIS1 | 10871621, 1916088, 8852837
r_0724: methenyltetrahydrifikate cyclohydrolase | 5,10-methenyl-THF + H2O <-> 10-formyl-THF + H+ | mitochondrion | 1.5.1.5, 3.5.4.9, 6.3.4.3 | MIS1 | -
r_0447: formate-tetrahydrofolate ligase | ATP + formate + THF <-> 10-formyl-THF + ADP + phosphate | mitochondrion | 1.5.1.5, 3.5.4.9, 6.3.4.3 | MIS1 | 10871621, 1916088, 8852837
r_1030: tetrahydrofolate aminomethyltransferase | 5,10-methenyl-THF + H2O -> 5-formyltetrahydrofolic acid + H+ | mitochondrion | 1.4.4.2, 1.8.1.4, 2.1.2.10 | GCV3 and GCV1 and LPD1 and GCV2 | -
r_1623: 5-formethyltetrahydrofolate cyclo-ligase | 5-formyltetrahydrofolic acid + ATP -> 5,10-methenyl-THF + ADP + phosphate | mitochondrion | - | FAU1 | -
r_0351: dihydropteroate synthase | (2-amino-4-hydroxy-7,8-dihydropteridin-6-yl)methyl trihydrogen diphosphate + 4-aminobenzoate -> 7,8-dihydropteroate + diphosphate | mitochondrion | 2.5.1.15, 2.7.6.3, 4.1.2.25 | FOL1 | -
r_0731: methylenetetrahydrofolate dehydrogenase (NAD) | 5,10-methylenetetrahydrofolate + NAD -> 5,10-methenyl-THF + NADH | cytoplasm | 1.5.1.15 | MTD1 | -
r_1031: tetrahydrofolate:L-glutamate gamma-ligase (ADP-forming) | ATP + L-glutamate + THF <-> 5,6,7,8-tetrahydrofolyl-L-glutamic acid + ADP + H+ + phosphate | cytoplasm | 6.3.2.17 | RMA1 or MET7 | 10799479, 21190580
r_1624: 5-formyltetrahydrofolate:10-formyltetrahydrofolate isomerase | 5-formyltetrahydrofolic acid + ATP + H2O -> 10-formyl-THF + ADP + H+ + phosphate | cytoplasm | - | FAU1 | -

Genes: MET13, MET12, FAU1, PHO8, DFR1, FOL1, ADE3, MIS1, MTD1, GCV3, GCV1, LPD1, GCV2, RMA1, MET7